A KEGG organism pathway
Organism: Chlamydia trachomatis Sweden2 (Prokaryotes > Bacteria > Chlamydiota > Chlamydia)
The steps and any description are KEGG's general ones. This genome's genes are matched to them by orthology.

Reaction sequence 1
Step 1: Pyruvate + Thiamin diphosphate => 2-(alpha-Hydroxyethyl)thiamine diphosphate. Pyruvate + Thiamin diphosphate <=> 2-(alpha-Hydroxyethyl)thiamine diphosphate + CO2 (R00014, EC 1.2.4.1). Catalysed by pyruvate dehydrogenase E1 component subunit alpha: pdhA (SW2_2471); pyruvate dehydrogenase E1 component subunit beta: pdhB (SW2_2481).
Step 2: 2-(alpha-Hydroxyethyl)thiamine diphosphate + Enzyme N6-(lipoyl)lysine <=> [Dihydrolipoyllysine-residue acetyltransferase] S-acetyldihydrolipoyllysine + Thiamin diphosphate (R03270, EC 1.2.4.1). Catalysed by pyruvate dehydrogenase E1 component subunit alpha: pdhA; pyruvate dehydrogenase E1 component subunit beta: pdhB.
Step 3: [Dihydrolipoyllysine-residue acetyltransferase] S-acetyldihydrolipoyllysine <=> Acetyl-CoA + Enzyme N6-(dihydrolipoyl)lysine. Acetyl-CoA + Enzyme N6-(dihydrolipoyl)lysine <=> CoA + [Dihydrolipoyllysine-residue acetyltransferase] S-acetyldihydrolipoyllysine (R02569, EC 2.3.1.12). Catalysed by pyruvate dehydrogenase E2 component (dihydrolipoyllysine-residue acetyltransferase): pdhC (SW2_2491).
  Alternative to steps 1-3: Pyruvate => Acetyl-CoA. Pyruvate + CoA + NAD+ <=> Acetyl-CoA + CO2 + NADH + H+ (R00209, EC 1.2.1.104). Catalysed by pyruvate dehydrogenase E1 component subunit alpha: pdhA; pyruvate dehydrogenase E1 component subunit beta: pdhB; dihydrolipoyl dehydrogenase: lpdA (SW2_5671); pyruvate dehydrogenase E2 component (dihydrolipoyllysine-residue acetyltransferase): pdhC.
Step 4: Enzyme N6-(dihydrolipoyl)lysine <=> Enzyme N6-(lipoyl)lysine. Enzyme N6-(dihydrolipoyl)lysine + NAD+ <=> Enzyme N6-(lipoyl)lysine + NADH + H+ (R07618, EC 1.8.1.4). Catalysed by dihydrolipoyl dehydrogenase: lpdA.

Reaction sequence 2 (genes listed for only part of it)
Step 1: 2-Oxoglutarate + Enzyme N6-(lipoyl)lysine => [Dihydrolipoyllysine-residue succinyltransferase] S-succinyldihydrolipoyllysine. 2-Oxoglutarate + Thiamin diphosphate <=> 3-Carboxy-1-hydroxypropyl-ThPP + CO2 (R00621, EC 1.2.4.2). Catalysed by 2-oxoglutarate dehydrogenase E1 component: sucA (SW2_0551). Then: 3-Carboxy-1-hydroxypropyl-ThPP + Enzyme N6-(lipoyl)lysine <=> [Dihydrolipoyllysine-residue succinyltransferase] S-succinyldihydrolipoyllysine + Thiamin diphosphate (R03316, EC 1.2.4.2). Catalysed by 2-oxoglutarate dehydrogenase E1 component: sucA. Alternatively: 2-Oxoglutarate + Enzyme N6-(lipoyl)lysine <=> [Dihydrolipoyllysine-residue succinyltransferase] S-succinyldihydrolipoyllysine + CO2 (R01700, EC 1.2.4.2). Catalysed by 2-oxoglutarate dehydrogenase E1 component: sucA.
Step 2: [Dihydrolipoyllysine-residue succinyltransferase] S-succinyldihydrolipoyllysine <=> Succinyl-CoA + Enzyme N6-(dihydrolipoyl)lysine. Succinyl-CoA + Enzyme N6-(dihydrolipoyl)lysine <=> CoA + [Dihydrolipoyllysine-residue succinyltransferase] S-succinyldihydrolipoyllysine (R02570, EC 2.3.1.61). Catalysed by 2-oxoglutarate dehydrogenase E2 component (dihydrolipoamide succinyltransferase): sucB (SW2_0561), sucB (SW2_4061).
Step 3: Enzyme N6-(dihydrolipoyl)lysine <=> Enzyme N6-(lipoyl)lysine. Reaction R07618 (lpdA), as in step 4 of reaction sequence 1.
Step 4: Succinyl-CoA <=> Succinate. ATP + Succinate + CoA <=> ADP + Orthophosphate + Succinyl-CoA (R00405, EC 6.2.1.5). Catalysed by succinyl-CoA synthetase alpha subunit: sucD (SW2_8371); succinyl-CoA synthetase beta subunit: sucC (SW2_8361).
Step 5: Succinate <=> Fumarate. Reaction R02164. No gene is listed for this step.
Step 6: Fumarate <=> (S)-Malate. (S)-Malate <=> Fumarate + H2O (R01082, EC 4.2.1.2). Catalysed by fumarate hydratase, class II: fumC (SW2_8711).
Step 7: (S)-Malate <=> Oxaloacetate. (S)-Malate + NAD+ <=> Oxaloacetate + NADH + H+ (R00342, EC 1.1.1.37). Catalysed by malate dehydrogenase: mdhC (SW2_3811).

Further reactions
  Oxaloacetate => Phosphoenolpyruvate. GTP + Oxaloacetate <=> GDP + Phosphoenolpyruvate + CO2 (R00431, EC 4.1.1.32). Catalysed by phosphoenolpyruvate carboxykinase (GTP): pckA (SW2_7221).
  Oxaloacetate => Phosphoenolpyruvate. ITP + Oxaloacetate <=> IDP + Phosphoenolpyruvate + CO2 (R00726, EC 4.1.1.32). Catalysed by phosphoenolpyruvate carboxykinase (GTP): pckA.

The pathway described above: Citrate cycle (TCA cycle) - Chlamydia trachomatis Sweden2
KEGG pathway csw00020
Class: Metabolism > Carbohydrate metabolism

The citrate cycle (TCA cycle, Krebs cycle) is an important aerobic pathway for the final steps of the oxidation of carbohydrates and fatty acids. The cycle starts with acetyl-CoA, the activated form of acetate, derived from glycolysis and pyruvate oxidation for carbohydrates and from beta oxidation of fatty acids. The two-carbon acetyl group in acetyl-CoA is transferred to the four-carbon compound of oxaloacetate to form the six-carbon compound of citrate. In a series of reactions two carbons in citrate are oxidized to CO2 and the reaction pathway supplies NADH for use in the oxidative phosphorylation and other metabolic processes. The pathway also supplies important precursor metabolites including 2-oxoglutarate. At the end of the cycle the remaining four-carbon part is transformed back to oxaloacetate. According to the genome sequence data, many organisms seem to lack genes for the full cycle, but contain genes for specific segments.

Modules complete in this genome
  Pyruvate oxidation, pyruvate => acetyl-CoA (M00307)
